# Metabolic pathways - Cellvibrio japonicus (part 3 of 6)
KEGG pathway cja01100
Organism: Cellvibrio japonicus (Prokaryotes > Bacteria > other Gammaproteobacteria > Cellvibrio)
Derived from the reference map by orthology, which does not show that the pathway is active here.

[Lipoic acid biosynthesis, plants and bacteria, octanoyl-ACP => dihydrolipoyl-E2/H (module M00881, complete in this genome)]
4) [Glycine cleavage system H]-N6-octanoyl-L-lysine <=> Dihydrolipoylprotein. [Glycine cleavage system H]-N6-octanoyl-L-lysine + [Fe-S] cluster scaffold protein carrying a [4Fe-4S]2+ cluster + 2 S-Adenosyl-L-methionine + 2 Reduced [2Fe-2S] ferredoxin + 8 H+ <=> Dihydrolipoylprotein + [Fe-S] cluster scaffold protein + 2 Hydrogen sulfide + 4 Fe2+ + 2 L-Methionine + 2 5'-Deoxyadenosine + 2 Oxidized [2Fe-2S] ferredoxin (R12424, EC 2.8.1.8). Catalysed by lipoyl synthase: lipA.

[Guanine ribonucleotide degradation, GMP => Urate (module M00959, complete in this genome)]
1) GMP <=> Guanosine. GMP + H2O <=> Guanosine + Orthophosphate (R01227, EC 3.1.3.5, 3.1.3.-). Catalysed by 5'-nucleotidase: ushA; GMP/IMP 5'-nucleotidase: CJA_0310.
2) Guanosine <=> Guanine. Guanosine + Orthophosphate <=> Guanine + alpha-D-Ribose 1-phosphate (R02147, EC 2.4.2.1). Catalysed by purine-nucleoside/S-methyl-5'-thioadenosine phosphorylase / adenosine deaminase: CJA_3204; purine/pyrimidine-nucleoside phosphorylase: CJA_1969.
3) Guanine <=> Xanthine. Guanine + H2O <=> Xanthine + Ammonia (R01676, EC 3.5.4.3). Catalysed by guanine deaminase: CJA_0551.
4) Xanthine <=> Urate. Reaction R02103 (xdhA, xdhB), as in step 7 of module M00958.

[UDP-MurNAc biosynthesis, anhMurNAc => UDP-MurNAc (module M00996, complete in this genome)]
1) 1,6-Anhydro-N-acetyl-beta-muramate <=> N-Acetylmuramic acid 6-phosphate. ATP + 1,6-Anhydro-N-acetyl-beta-muramate + H2O <=> ADP + N-Acetylmuramic acid 6-phosphate (R12755, EC 2.7.1.170). Catalysed by anhydro-N-acetylmuramic acid kinase: CJA_0889.
2) N-Acetylmuramic acid 6-phosphate <=> N-Acetylmuramate. N-Acetylmuramic acid 6-phosphate + H2O <=> N-Acetylmuramate + Orthophosphate (R11785, EC 3.1.3.105). Catalysed by N-acetyl-D-muramate 6-phosphate phosphatase: CJA_2129.
3) N-Acetylmuramate <=> N-Acetylmuramic acid alpha-1-phosphate. N-Acetylmuramate + ATP <=> N-Acetylmuramic acid alpha-1-phosphate + ADP (R11024, EC 2.7.1.221). Catalysed by N-acetylmuramate 1-kinase: CJA_0857.
4) N-Acetylmuramic acid alpha-1-phosphate <=> UDP-N-acetylmuramate. N-Acetylmuramic acid alpha-1-phosphate + UTP <=> UDP-N-acetylmuramate + Diphosphate (R11025, EC 2.7.7.99). Catalysed by N-acetyl-alpha-D-muramate 1-phosphate uridylyltransferase: CJA_0856.

[Serine biosynthesis, glycerate-3P => serine (module M00020, complete in this genome)]
1) 3-Phospho-D-glycerate <=> 3-Phosphonooxypyruvate. 3-Phospho-D-glycerate + NAD+ <=> 3-Phosphonooxypyruvate + NADH + H+ (R01513, EC 1.1.1.95). Catalysed by D-3-phosphoglycerate dehydrogenase / 2-oxoglutarate reductase: CJA_0232, CJA_1072.
2) 3-Phosphonooxypyruvate <=> O-Phospho-L-serine. O-Phospho-L-serine + 2-Oxoglutarate <=> 3-Phosphonooxypyruvate + L-Glutamate (R04173, EC 2.6.1.52). Catalysed by phosphoserine aminotransferase: CJA_1071.
3) O-Phospho-L-serine <=> L-Serine. O-Phospho-L-serine + H2O <=> L-Serine + Orthophosphate (R00582, EC 3.1.3.3). Catalysed by phosphoserine phosphatase: CJA_2960; phosphoserine / homoserine phosphotransferase: CJA_2041.

[Proline biosynthesis, glutamate => proline (module M00015, complete in this genome)]
1) L-Glutamate <=> L-Glutamyl 5-phosphate. ATP + L-Glutamate <=> ADP + L-Glutamyl 5-phosphate (R00239, EC 2.7.2.11). Catalysed by glutamate 5-kinase: proB (CJA_0461).
2) L-Glutamyl 5-phosphate <=> L-Glutamate 5-semialdehyde. L-Glutamate 5-semialdehyde + Orthophosphate + NADP+ <=> L-Glutamyl 5-phosphate + NADPH + H+ (R03313, EC 1.2.1.41). Catalysed by glutamate-5-semialdehyde dehydrogenase: proA (CJA_0785).
3) L-Glutamate 5-semialdehyde <=> (S)-1-Pyrroline-5-carboxylate. L-Glutamate 5-semialdehyde <=> (S)-1-Pyrroline-5-carboxylate + H2O (R03314). Non-enzymatic.
4) (S)-1-Pyrroline-5-carboxylate <=> L-Proline. L-Proline + NADP+ <=> (S)-1-Pyrroline-5-carboxylate + NADPH + H+ (R01251, EC 1.5.1.2). Catalysed by pyrroline-5-carboxylate reductase: proC (CJA_0089).

[UDP-Glc biosynthesis, Glc => UDP-Glc (module M00549, complete in this genome)]
1) alpha-D-Glucose <=> alpha-D-Glucose 6-phosphate. ATP + alpha-D-Glucose <=> ADP + alpha-D-Glucose 6-phosphate (R01786, EC 2.7.1.2). Catalysed by glucokinase: glk (CJA_1496).
2) alpha-D-Glucose 6-phosphate <=> D-Glucose 1-phosphate. D-Glucose 1-phosphate <=> alpha-D-Glucose 6-phosphate (R00959, EC 5.4.2.2). Catalysed by phosphoglucomutase: pgm (CJA_1887); phosphomannomutase / phosphoglucomutase: algC (CJA_3524).
3) D-Glucose 1-phosphate <=> UDP-glucose. Reaction R00289 (galU), as in step 1 of module M00854.

[Phosphatidylethanolamine (PE) biosynthesis, PA => PS => PE (module M00093, complete in this genome)]
1) Phosphatidate <=> CDP-diacylglycerol. CTP + Phosphatidate <=> Diphosphate + CDP-diacylglycerol (R01799, EC 2.7.7.41). Catalysed by phosphatidate cytidylyltransferase: cdsA (CJA_1117).
2) CDP-diacylglycerol <=> Phosphatidylserine. CDP-diacylglycerol + L-Serine <=> CMP + Phosphatidylserine (R01800, EC 2.7.8.8). Catalysed by CDP-diacylglycerol---serine O-phosphatidyltransferase: pssA (CJA_0669).
3) Phosphatidylserine <=> Phosphatidylethanolamine. Phosphatidylserine <=> Phosphatidylethanolamine + CO2 (R02055, EC 4.1.1.65). Catalysed by phosphatidylserine decarboxylase: psd (CJA_3140).

[Arginine biosynthesis, ornithine => arginine (module M00844, complete in this genome)]
1) Carbamoyl phosphate + L-Ornithine <=> L-Citrulline. Carbamoyl phosphate + L-Ornithine <=> Orthophosphate + L-Citrulline (R01398, EC 2.1.3.3). Catalysed by ornithine carbamoyltransferase: argF (CJA_2878).
2) L-Citrulline + L-Aspartate <=> N-(L-Arginino)succinate. ATP + L-Citrulline + L-Aspartate <=> AMP + Diphosphate + N-(L-Arginino)succinate (R01954, EC 6.3.4.5). Catalysed by argininosuccinate synthase: argG (CJA_2635).
3) N-(L-Arginino)succinate <=> L-Arginine + Fumarate. N-(L-Arginino)succinate <=> Fumarate + L-Arginine (R01086, EC 4.3.2.1). Catalysed by argininosuccinate lyase: argH (CJA_0251).

[GDP-Man biosynthesis, Fru-6P => GDP-Man (module M01000, complete in this genome)]
1) D-Fructose 6-phosphate <=> D-Mannose 6-phosphate. D-Mannose 6-phosphate <=> D-Fructose 6-phosphate (R00772, EC 5.3.1.8). Catalysed by mannose-1-phosphate guanylyltransferase / mannose-6-phosphate isomerase: CJA_2115.
2) D-Mannose 6-phosphate <=> D-Mannose 1-phosphate (R01818, EC 5.4.2.8). Catalysed by phosphomannomutase: CJA_2117; phosphomannomutase / phosphoglucomutase: algC.
3) D-Mannose 1-phosphate <=> GDP-mannose. GTP + D-Mannose 1-phosphate <=> Diphosphate + GDP-mannose (R00885, EC 2.7.7.13). Catalysed by mannose-1-phosphate guanylyltransferase / mannose-6-phosphate isomerase: CJA_2115.

[Cysteine biosynthesis, serine => cysteine (module M00021, complete in this genome)]
1) L-Serine <=> O-Acetyl-L-serine. L-Serine + Acetyl-CoA <=> O-Acetyl-L-serine + CoA (R00586, EC 2.3.1.30). Catalysed by serine O-acetyltransferase: CJA_0364, CJA_0522, srpH (CJA_2237).
2) O-Acetyl-L-serine + Hydrogen sulfide <=> L-Cysteine. O-Acetyl-L-serine + Hydrogen sulfide <=> L-Cysteine + Acetate (R00897, EC 2.5.1.47). Catalysed by cysteine synthase: cysK (CJA_2768).

[Glutathione biosynthesis, glutamate => glutathione (module M00118, complete in this genome)]
1) L-Glutamate <=> gamma-L-Glutamyl-L-cysteine. ATP + L-Glutamate + L-Cysteine <=> ADP + Orthophosphate + gamma-L-Glutamyl-L-cysteine (R00894, EC 6.3.2.2). Catalysed by glutamate---cysteine ligase: gshA (CJA_0164).
2) gamma-L-Glutamyl-L-cysteine <=> Glutathione. ATP + gamma-L-Glutamyl-L-cysteine + Glycine <=> ADP + Orthophosphate + Glutathione (R00497, EC 6.3.2.3). Catalysed by glutathione synthase: gshB (CJA_0081).

[Glycogen degradation, glycogen => glucose-6P (module M00855, complete in this genome)]
1) Starch <=> D-Glucose 1-phosphate. Starch + Orthophosphate <=> Amylose + D-Glucose 1-phosphate (R02111, EC 2.4.1.1). Catalysed by glycogen phosphorylase: gt35A (CJA_1605); 4-alpha-glucanotransferase: mal77Q (CJA_1882); pullulanase: pul13A (CJA_2160), pul13B (CJA_3161).
2) D-Glucose 1-phosphate <=> D-Glucose 6-phosphate (R08639, EC 5.4.2.2). Catalysed by phosphoglucomutase: pgm; phosphomannomutase / phosphoglucomutase: algC.

[UDP-GlcA/GalA biosynthesis, UDP-Glc => UDP-GlcA => UDP-GalA (module M00999, complete in this genome)]
1) UDP-glucose <=> UDP-glucuronate. UDP-glucose + H2O + 2 NAD+ <=> UDP-glucuronate + 2 NADH + 2 H+ (R00286, EC 1.1.1.22). Catalysed by UDPglucose 6-dehydrogenase: CJA_3434.
2) UDP-glucuronate <=> UDP-D-galacturonate (R01385, EC 5.1.3.6). Catalysed by UDP-glucuronate 4-epimerase: CJA_3427.

[beta-Oxidation (module M00087, partly present)]
1) Palmitoyl-CoA <=> trans-Hexadec-2-enoyl-CoA. Palmitoyl-CoA + FAD <=> trans-Hexadec-2-enoyl-CoA + FADH2 (R01279, EC 1.3.99.-). Catalysed by acyl-CoA dehydrogenase: CJA_3460.
2) trans-Hexadec-2-enoyl-CoA <=> (S)-3-Hydroxyhexadecanoyl-CoA. Reaction R04738. No gene is listed for this step.
3) (S)-3-Hydroxyhexadecanoyl-CoA <=> 3-Oxopalmitoyl-CoA. Reaction R04737. No gene is listed for this step.
4) 3-Oxopalmitoyl-CoA <=> Tetradecanoyl-CoA + Acetyl-CoA. Tetradecanoyl-CoA + Acetyl-CoA <=> CoA + 3-Oxopalmitoyl-CoA (R03991, EC 2.3.1.16). Catalysed by acetyl-CoA acyltransferase: fadA (CJA_1693).
5) Tetradecanoyl-CoA <=> trans-Tetradec-2-enoyl-CoA. Tetradecanoyl-CoA + FAD <=> trans-Tetradec-2-enoyl-CoA + FADH2 (R03990, EC 1.3.99.-). Catalysed by acyl-CoA dehydrogenase: CJA_3460.
6) trans-Tetradec-2-enoyl-CoA <=> (S)-3-Hydroxytetradecanoyl-CoA. Reaction R04740. No gene is listed for this step.
7) (S)-3-Hydroxytetradecanoyl-CoA <=> 3-Oxotetradecanoyl-CoA. Reaction R04739. No gene is listed for this step.
8) 3-Oxotetradecanoyl-CoA <=> Lauroyl-CoA + Acetyl-CoA. Lauroyl-CoA + Acetyl-CoA <=> CoA + 3-Oxotetradecanoyl-CoA (R03858, EC 2.3.1.16). Catalysed by acetyl-CoA acyltransferase: fadA.
9) Lauroyl-CoA <=> 2-trans-Dodecenoyl-CoA. Lauroyl-CoA + FAD <=> 2-trans-Dodecenoyl-CoA + FADH2 (R03857, EC 1.3.99.-). Catalysed by acyl-CoA dehydrogenase: CJA_3460.
10) 2-trans-Dodecenoyl-CoA <=> (S)-3-Hydroxydodecanoyl-CoA. Reaction R04170. No gene is listed for this step.
11) (S)-3-Hydroxydodecanoyl-CoA <=> 3-Oxododecanoyl-CoA. Reaction R04741. No gene is listed for this step.
12) 3-Oxododecanoyl-CoA <=> Decanoyl-CoA + Acetyl-CoA. Decanoyl-CoA + Acetyl-CoA <=> CoA + 3-Oxododecanoyl-CoA (R04742, EC 2.3.1.16). Catalysed by acetyl-CoA acyltransferase: fadA.
13) Decanoyl-CoA <=> trans-Dec-2-enoyl-CoA. Decanoyl-CoA + FAD <=> trans-Dec-2-enoyl-CoA + FADH2 (R04754, EC 1.3.99.-). Catalysed by acyl-CoA dehydrogenase: CJA_3460.
14) trans-Dec-2-enoyl-CoA <=> (S)-Hydroxydecanoyl-CoA. Reaction R04744. No gene is listed for this step.
15) (S)-Hydroxydecanoyl-CoA <=> 3-Oxodecanoyl-CoA. Reaction R04743. No gene is listed for this step.
16) 3-Oxodecanoyl-CoA <=> Octanoyl-CoA + Acetyl-CoA. Octanoyl-CoA + Acetyl-CoA <=> CoA + 3-Oxodecanoyl-CoA (R03778, EC 2.3.1.16). Catalysed by acetyl-CoA acyltransferase: fadA.
17) Octanoyl-CoA <=> trans-Oct-2-enoyl-CoA. Octanoyl-CoA + FAD <=> trans-Oct-2-enoyl-CoA + FADH2 (R03777, EC 1.3.99.-). Catalysed by acyl-CoA dehydrogenase: CJA_3460.
18) trans-Oct-2-enoyl-CoA <=> (S)-3-Hydroxyoctanoyl-CoA. Reaction R04746. No gene is listed for this step.
19) (S)-3-Hydroxyoctanoyl-CoA <=> 3-Oxooctanoyl-CoA. Reaction R04745. No gene is listed for this step.
20) 3-Oxooctanoyl-CoA <=> Hexanoyl-CoA + Acetyl-CoA. Hexanoyl-CoA + Acetyl-CoA <=> CoA + 3-Oxooctanoyl-CoA (R04747, EC 2.3.1.16). Catalysed by acetyl-CoA acyltransferase: fadA.
21) Hexanoyl-CoA <=> trans-Hex-2-enoyl-CoA. Hexanoyl-CoA + FAD <=> trans-Hex-2-enoyl-CoA + FADH2 (R04751, EC 1.3.99.-). Catalysed by acyl-CoA dehydrogenase: CJA_3460.
22) trans-Hex-2-enoyl-CoA <=> (S)-Hydroxyhexanoyl-CoA. Reaction R04749. No gene is listed for this step.
23) (S)-Hydroxyhexanoyl-CoA <=> 3-Oxohexanoyl-CoA. Reaction R04748. No gene is listed for this step.
24) 3-Oxohexanoyl-CoA <=> Butanoyl-CoA + Acetyl-CoA. Acetyl-CoA + Butanoyl-CoA <=> CoA + 3-Oxohexanoyl-CoA (R01177, EC 2.3.1.16). Catalysed by acetyl-CoA acyltransferase: fadA.
25) Butanoyl-CoA <=> Crotonoyl-CoA. Butanoyl-CoA + FAD <=> FADH2 + Crotonoyl-CoA (R01175, EC 1.3.99.-). Catalysed by acyl-CoA dehydrogenase: CJA_3460.
26) Crotonoyl-CoA <=> (S)-3-Hydroxybutanoyl-CoA. Reaction R03026. No gene is listed for this step.
27) (S)-3-Hydroxybutanoyl-CoA <=> Acetoacetyl-CoA. Reaction R01975. No gene is listed for this step.
28) Acetoacetyl-CoA <=> Acetyl-CoA. 2 Acetyl-CoA <=> CoA + Acetoacetyl-CoA (R00238, EC 2.3.1.16). Catalysed by acetyl-CoA acyltransferase: fadA.

[Reductive pentose phosphate cycle (Calvin cycle) (module M00165, partly present)]
1) CO2 + D-Ribulose 1,5-bisphosphate <=> 3-Phospho-D-glycerate. Reaction R00024. No gene is listed for this step.
2) 3-Phospho-D-glycerate <=> 3-Phospho-D-glyceroyl phosphate. Reaction R01512 (pgk), as in step 3 of module M00002.
3) 3-Phospho-D-glyceroyl phosphate <=> D-Glyceraldehyde 3-phosphate. Reaction R01061 (gap), as in step 2 of module M00002.
4) D-Glyceraldehyde 3-phosphate <=> Glycerone phosphate. Reaction R01015 (CJA_0185, CJA_2671), as in step 1 of module M00002.
5) D-Glyceraldehyde 3-phosphate + Glycerone phosphate <=> D-Fructose 1,6-bisphosphate. D-Fructose 1,6-bisphosphate <=> Glycerone phosphate + D-Glyceraldehyde 3-phosphate (R01068, EC 4.1.2.13). Catalysed by fructose-bisphosphate aldolase, class II: fbaA (CJA_0184).
6) D-Fructose 1,6-bisphosphate <=> D-Fructose 6-phosphate. D-Fructose 1,6-bisphosphate + H2O <=> D-Fructose 6-phosphate + Orthophosphate (R00762, EC 3.1.3.11). Catalysed by fructose-1,6-bisphosphatase I: fbp (CJA_0183).
7) D-Fructose 6-phosphate + D-Glyceraldehyde 3-phosphate <=> D-Erythrose 4-phosphate + D-Xylulose 5-phosphate. Reaction R01067 (tkt), as in step 8 of module M00004.
8) D-Erythrose 4-phosphate + Glycerone phosphate <=> Sedoheptulose 1,7-bisphosphate. Sedoheptulose 1,7-bisphosphate <=> Glycerone phosphate + D-Erythrose 4-phosphate (R01829, EC 4.1.2.13). Catalysed by fructose-bisphosphate aldolase, class II: fbaA.
9) From the product of step 7: D-Erythrose 4-phosphate + D-Fructose 6-phosphate <=> Sedoheptulose 7-phosphate + D-Glyceraldehyde 3-phosphate. Reaction R08575 (tal), as in step 7 of module M00004.
10) From the product of step 8: Sedoheptulose 1,7-bisphosphate <=> Sedoheptulose 7-phosphate. Reaction R01845. No gene is listed for this step.
11) Sedoheptulose 7-phosphate + D-Glyceraldehyde 3-phosphate <=> D-Ribose 5-phosphate + D-Xylulose 5-phosphate. Reaction R01641 (tkt), as in step 6 of module M00004.
12) D-Ribose 5-phosphate <=> D-Ribulose 5-phosphate. Reaction R01056 (rpiA), as in step 5 of module M00004.
13) From the product of step 11: D-Xylulose 5-phosphate <=> D-Ribulose 5-phosphate. Reaction R01529 (rpe), as in step 4 of module M00004.
14) D-Ribulose 5-phosphate <=> D-Ribulose 1,5-bisphosphate. Reaction R01523. No gene is listed for this step.

[KDO2-lipid A biosynthesis, Raetz pathway, LpxL-LpxM type (module M00060, partly present)]
1) UDP-N-acetyl-alpha-D-glucosamine <=> UDP-3-O-(3-hydroxytetradecanoyl)-N-acetylglucosamine. (3R)-3-Hydroxytetradecanoyl-[acyl-carrier protein] + UDP-N-acetyl-alpha-D-glucosamine <=> Acyl-carrier protein + UDP-3-O-(3-hydroxytetradecanoyl)-N-acetylglucosamine (R04567, EC 2.3.1.129). Catalysed by UDP-N-acetylglucosamine acyltransferase: lpxA (CJA_1124).
2) UDP-3-O-(3-hydroxytetradecanoyl)-N-acetylglucosamine <=> UDP-3-O-(3-hydroxytetradecanoyl)-D-glucosamine. UDP-3-O-(3-hydroxytetradecanoyl)-N-acetylglucosamine + H2O <=> UDP-3-O-(3-hydroxytetradecanoyl)-D-glucosamine + Acetate (R04587, EC 3.5.1.108). Catalysed by UDP-3-O-[3-hydroxymyristoyl] N-acetylglucosamine deacetylase: lpx11A (CJA_2921).
3) UDP-3-O-(3-hydroxytetradecanoyl)-D-glucosamine <=> UDP-2,3-bis(3-hydroxytetradecanoyl)glucosamine. UDP-3-O-(3-hydroxytetradecanoyl)-D-glucosamine + (3R)-3-Hydroxytetradecanoyl-[acyl-carrier protein] <=> UDP-2,3-bis(3-hydroxytetradecanoyl)glucosamine + Acyl-carrier protein (R04550, EC 2.3.1.191). Catalysed by UDP-3-O-[3-hydroxymyristoyl] glucosamine N-acyltransferase: lpxD (CJA_1122).
4) UDP-2,3-bis(3-hydroxytetradecanoyl)glucosamine <=> Lipid X. UDP-2,3-bis(3-hydroxytetradecanoyl)glucosamine + H2O <=> UMP + Lipid X (R04549, EC 3.6.1.54). Catalysed by UDP-2,3-diacylglucosamine hydrolase: lpxH (CJA_1995).
5) UDP-2,3-bis(3-hydroxytetradecanoyl)glucosamine + Lipid X <=> Lipid A disaccharide. UDP-2,3-bis(3-hydroxytetradecanoyl)glucosamine + Lipid X <=> UDP + Lipid A disaccharide (R04606, EC 2.4.1.182). Catalysed by lipid-A-disaccharide synthase: lpx19A (CJA_1125).
6) Lipid A disaccharide <=> 2,3,2'3'-Tetrakis(3-hydroxytetradecanoyl)-D-glucosaminyl-1,6-beta-D-glucosamine 1,4'-bisphosphate. ATP + Lipid A disaccharide <=> ADP + 2,3,2'3'-Tetrakis(3-hydroxytetradecanoyl)-D-glucosaminyl-1,6-beta-D-glucosamine 1,4'-bisphosphate (R04657, EC 2.7.1.130). Catalysed by tetraacyldisaccharide 4'-kinase: CJA_1781.
7) 2,3,2'3'-Tetrakis(3-hydroxytetradecanoyl)-D-glucosaminyl-1,6-beta-D-glucosamine 1,4'-bisphosphate <=> 3-Deoxy-D-manno-octulosonyl-lipid IV(A). 2,3,2'3'-Tetrakis(3-hydroxytetradecanoyl)-D-glucosaminyl-1,6-beta-D-glucosamine 1,4'-bisphosphate + CMP-3-deoxy-D-manno-octulosonate <=> 3-Deoxy-D-manno-octulosonyl-lipid IV(A) + CMP (R04658, EC 2.4.99.12). Catalysed by 3-deoxy-D-manno-octulosonic-acid transferase: kdt30A (CJA_2916).
8) 3-Deoxy-D-manno-octulosonyl-lipid IV(A) <=> KDO2-lipid IVA. 3-Deoxy-D-manno-octulosonyl-lipid IV(A) + CMP-3-deoxy-D-manno-octulosonate <=> KDO2-lipid IVA + CMP (R05074, EC 2.4.99.13). Catalysed by 3-deoxy-D-manno-octulosonic-acid transferase: kdt30A.
9) KDO2-lipid IVA <=> Lauroyl-KDO2-lipid IV(A). Dodecanoyl-[acyl-carrier protein] + KDO2-lipid IVA <=> Lauroyl-KDO2-lipid IV(A) + Acyl-carrier protein (R05146, EC 2.3.1.241). Catalysed by Kdo2-lipid IVA lauroyltransferase/acyltransferase: uvs111 (CJA_0060), CJA_1415, htrB (CJA_2840).
10) Lauroyl-KDO2-lipid IV(A) <=> KDO2-lipid A. Reaction R05075. No gene is listed for this step.

[Methionine biosynthesis, aspartate => homoserine => methionine (module M00017, partly present)]
1) L-Aspartate <=> 4-Phospho-L-aspartate. Reaction R00480 (lysC), as in step 1 of module M00016.
2) 4-Phospho-L-aspartate <=> L-Aspartate 4-semialdehyde. Reaction R02291 (asd), as in step 2 of module M00016.
3) L-Aspartate 4-semialdehyde <=> L-Homoserine. Reaction R01773 (hom), as in step 3 of module M00018. Alternatively: Reaction R01775 (hom), as in step 3 of module M00018.
4) L-Homoserine <=> O-Succinyl-L-homoserine. Succinyl-CoA + L-Homoserine <=> CoA + O-Succinyl-L-homoserine (R01777, EC 2.3.1.46). Catalysed by homoserine O-acetyltransferase/O-succinyltransferase: metX (CJA_0119).
5) O-Succinyl-L-homoserine <=> L-Cystathionine. Reaction R03260. No gene is listed for this step.
6) From the product of step 3: L-Homoserine <=> O-Phospho-L-homoserine. Reaction R01771 (CJA_2041), as in step 4 of module M00018.
7) O-Phospho-L-homoserine <=> L-Cystathionine. Reaction R13363. No gene is listed for this step.
8) L-Cystathionine <=> L-Homocysteine. L-Cystathionine + H2O <=> L-Homocysteine + Ammonia + Pyruvate (R01286, EC 4.4.1.13). Catalysed by cysteine-S-conjugate beta-lyase: patB (CJA_1896).
9) L-Homocysteine <=> L-Methionine. 5-Methyltetrahydrofolate + L-Homocysteine <=> Tetrahydrofolate + L-Methionine (R00946, EC 2.1.1.13). Catalysed by 5-methyltetrahydrofolate--homocysteine methyltransferase: metH (CJA_2542). Alternatively: 5-Methyltetrahydropteroyltri-L-glutamate + L-Homocysteine <=> Tetrahydropteroyltri-L-glutamate + L-Methionine (R04405, EC 2.1.1.14). Catalysed by 5-methyltetrahydropteroyltriglutamate--homocysteine methyltransferase: metE (CJA_2448).

[Riboflavin biosynthesis, plants and bacteria, GTP => riboflavin/FMN/FAD (module M00125, partly present)]
1) GTP <=> 2,5-Diamino-6-(5-phospho-D-ribosylamino)pyrimidin-4(3H)-one. GTP + 4 H2O <=> Formate + 2,5-Diamino-6-(5-phospho-D-ribosylamino)pyrimidin-4(3H)-one + 2 Orthophosphate (R00425, EC 3.5.4.25). Catalysed by GTP cyclohydrolase II: ribA (CJA_2689); 3,4-dihydroxy 2-butanone 4-phosphate synthase / GTP cyclohydrolase II: ribB_A (CJA_2695).
2) 2,5-Diamino-6-(5-phospho-D-ribosylamino)pyrimidin-4(3H)-one <=> 5-Amino-6-(5'-phosphoribosylamino)uracil. 2,5-Diamino-6-(5-phospho-D-ribosylamino)pyrimidin-4(3H)-one + H2O <=> 5-Amino-6-(5'-phosphoribosylamino)uracil + Ammonia (R03459, EC 3.5.4.26). Catalysed by diaminohydroxyphosphoribosylaminopyrimidine deaminase / 5-amino-6-(5-phosphoribosylamino)uracil reductase: ribD (CJA_2698).
3) 5-Amino-6-(5'-phosphoribosylamino)uracil <=> 5-Amino-6-(5'-phospho-D-ribitylamino)uracil. 5-Amino-6-(5'-phospho-D-ribitylamino)uracil + NADP+ <=> 5-Amino-6-(5'-phosphoribosylamino)uracil + NADPH + H+ (R03458, EC 1.1.1.193). Catalysed by diaminohydroxyphosphoribosylaminopyrimidine deaminase / 5-amino-6-(5-phosphoribosylamino)uracil reductase: ribD.
4) 5-Amino-6-(5'-phospho-D-ribitylamino)uracil <=> 5-Amino-6-(1-D-ribitylamino)uracil. Reaction R07280. No gene is listed for this step.
5) New starting compound: D-Ribulose 5-phosphate <=> L-3,4-Dihydroxybutan-2-one 4-phosphate. D-Ribulose 5-phosphate <=> L-3,4-Dihydroxybutan-2-one 4-phosphate + Formate (R07281, EC 4.1.99.12). Catalysed by 3,4-dihydroxy 2-butanone 4-phosphate synthase / GTP cyclohydrolase II: ribB_A.
6) 5-Amino-6-(1-D-ribitylamino)uracil + L-3,4-Dihydroxybutan-2-one 4-phosphate <=> 6,7-Dimethyl-8-(D-ribityl)lumazine. 5-Amino-6-(1-D-ribitylamino)uracil + L-3,4-Dihydroxybutan-2-one 4-phosphate <=> 6,7-Dimethyl-8-(D-ribityl)lumazine + 2 H2O + Orthophosphate (R04457, EC 2.5.1.78). Catalysed by 6,7-dimethyl-8-ribityllumazine synthase: ribH (CJA_2694).
7) 6,7-Dimethyl-8-(D-ribityl)lumazine <=> Riboflavin. 2 6,7-Dimethyl-8-(D-ribityl)lumazine <=> Riboflavin + 5-Amino-6-(1-D-ribitylamino)uracil (R00066, EC 2.5.1.9). Catalysed by riboflavin synthase: ribE (CJA_2696).
8) Riboflavin <=> FMN. ATP + Riboflavin <=> ADP + FMN (R00549, EC 2.7.1.26). Catalysed by riboflavin kinase / FMN adenylyltransferase: ribF (CJA_3218).
9) FMN <=> FAD. ATP + FMN <=> Diphosphate + FAD (R00161, EC 2.7.7.2). Catalysed by riboflavin kinase / FMN adenylyltransferase: ribF.

[Ubiquinone biosynthesis, prokaryotes, chorismate (+ polyprenyl-PP) => ubiquinol (module M00117, partly present)]
1) Chorismate <=> 4-Hydroxybenzoate. 4-Hydroxybenzoate + Pyruvate <=> Chorismate (R01302, EC 4.1.3.40). Catalysed by chorismate lyase: ubiC (CJA_0152); chorismate lyase / 3-hydroxybenzoate synthase: fkbO (CJA_0104).
2) 4-Hydroxybenzoate + all-trans-Polyprenyl diphosphate <=> 4-Hydroxy-3-polyprenylbenzoate. all-trans-Polyprenyl diphosphate + 4-Hydroxybenzoate <=> 4-Hydroxy-3-polyprenylbenzoate + Diphosphate (R05000, EC 2.5.1.39). Catalysed by 4-hydroxybenzoate polyprenyltransferase: ubiA (CJA_0151).
3) 4-Hydroxy-3-polyprenylbenzoate <=> 2-Polyprenylphenol. 2-Polyprenylphenol + CO2 <=> 4-Hydroxy-3-polyprenylbenzoate (R04985, EC 4.1.1.98). Catalysed by 4-hydroxy-3-polyprenylbenzoate decarboxylase: ubiD (CJA_0362); flavin prenyltransferase: CJA_2966.
4) 2-Polyprenylphenol <=> 2-Polyprenyl-6-hydroxyphenol. 2-Polyprenylphenol + NADPH + H+ + Oxygen <=> 2-Polyprenyl-6-hydroxyphenol + NADP+ + H2O (R08768, EC 1.14.13.240). Catalysed by 2-polyprenylphenol 6-hydroxylase: ubiF (CJA_0295).
5) 2-Polyprenyl-6-hydroxyphenol <=> 2-Polyprenyl-6-methoxyphenol. 2-Polyprenyl-6-hydroxyphenol + S-Adenosyl-L-methionine <=> 2-Polyprenyl-6-methoxyphenol + S-Adenosyl-L-homocysteine (R08769, EC 2.1.1.222). Catalysed by 2-polyprenyl-6-hydroxyphenyl methylase / 3-demethylubiquinone-9 3-methyltransferase: ubiG (CJA_2128).
6) 2-Polyprenyl-6-methoxyphenol <=> 2-Methoxy-6-all-trans-polyprenyl-1,4-benzoquinol. Reaction R12658. No gene is listed for this step.
7) 2-Methoxy-6-all-trans-polyprenyl-1,4-benzoquinol <=> 5-Methoxy-2-methyl-3-(all-trans-polyprenyl)benzene-1,4-diol. S-Adenosyl-L-methionine + 2-Methoxy-6-all-trans-polyprenyl-1,4-benzoquinol <=> S-Adenosyl-L-homocysteine + 5-Methoxy-2-methyl-3-(all-trans-polyprenyl)benzene-1,4-diol (R09737, EC 2.1.1.201). Catalysed by demethylmenaquinone methyltransferase / 2-methoxy-6-polyprenyl-1,4-benzoquinol methylase: CJA_0102, CJA_3643.
8) 5-Methoxy-2-methyl-3-(all-trans-polyprenyl)benzene-1,4-diol <=> 3-Demethylubiquinol. 5-Methoxy-2-methyl-3-(all-trans-polyprenyl)benzene-1,4-diol + Reduced acceptor + Oxygen <=> 3-Demethylubiquinol + Acceptor + H2O (R12067, EC 1.14.99.60). Catalysed by 3-demethoxyubiquinol 3-hydroxylase: CJA_2656.
9) 3-Demethylubiquinol <=> Ubiquinol. S-Adenosyl-L-methionine + 3-Demethylubiquinol <=> S-Adenosyl-L-homocysteine + Ubiquinol (R12657, EC 2.1.1.64). Catalysed by 2-polyprenyl-6-hydroxyphenyl methylase / 3-demethylubiquinone-9 3-methyltransferase: ubiG.

[C5 isoprenoid biosynthesis, non-mevalonate pathway (module M00096, partly present)]
1) D-Glyceraldehyde 3-phosphate + Pyruvate <=> 1-Deoxy-D-xylulose 5-phosphate. Pyruvate + D-Glyceraldehyde 3-phosphate <=> 1-Deoxy-D-xylulose 5-phosphate + CO2 (R05636, EC 2.2.1.7). Catalysed by 1-deoxy-D-xylulose-5-phosphate synthase: dxs (CJA_3336).
2) 1-Deoxy-D-xylulose 5-phosphate <=> 2-C-Methyl-D-erythritol 4-phosphate. 2-C-Methyl-D-erythritol 4-phosphate + NADP+ <=> 1-Deoxy-D-xylulose 5-phosphate + NADPH + H+ (R05688, EC 1.1.1.267). Catalysed by 1-deoxy-D-xylulose-5-phosphate reductoisomerase: dxr (CJA_1118).
3) 2-C-Methyl-D-erythritol 4-phosphate <=> 4-(Cytidine 5'-diphospho)-2-C-methyl-D-erythritol. 2-C-Methyl-D-erythritol 4-phosphate + CTP <=> 4-(Cytidine 5'-diphospho)-2-C-methyl-D-erythritol + Diphosphate (R05633, EC 2.7.7.60). Catalysed by 2-C-methyl-D-erythritol 4-phosphate cytidylyltransferase: ispD (CJA_2223).
4) 4-(Cytidine 5'-diphospho)-2-C-methyl-D-erythritol <=> 2-Phospho-4-(cytidine 5'-diphospho)-2-C-methyl-D-erythritol. 4-(Cytidine 5'-diphospho)-2-C-methyl-D-erythritol + ATP <=> 2-Phospho-4-(cytidine 5'-diphospho)-2-C-methyl-D-erythritol + ADP (R05634, EC 2.7.1.148). Catalysed by 4-diphosphocytidyl-2-C-methyl-D-erythritol kinase: ispE (CJA_0646).
5) 2-Phospho-4-(cytidine 5'-diphospho)-2-C-methyl-D-erythritol <=> 2-C-Methyl-D-erythritol 2,4-cyclodiphosphate. 2-Phospho-4-(cytidine 5'-diphospho)-2-C-methyl-D-erythritol <=> 2-C-Methyl-D-erythritol 2,4-cyclodiphosphate + CMP (R05637, EC 4.6.1.12). Catalysed by 2-C-methyl-D-erythritol 2,4-cyclodiphosphate synthase: ispF (CJA_2222).
6) 2-C-Methyl-D-erythritol 2,4-cyclodiphosphate <=> 1-Hydroxy-2-methyl-2-butenyl 4-diphosphate. 2-C-Methyl-D-erythritol 2,4-cyclodiphosphate + 2 Reduced ferredoxin <=> 1-Hydroxy-2-methyl-2-butenyl 4-diphosphate + H2O + 2 Oxidized ferredoxin (R08689, EC 1.17.7.1). Catalysed by (E)-4-hydroxy-3-methylbut-2-enyl-diphosphate synthase: ispG (CJA_1481). Alternatively: 1-Hydroxy-2-methyl-2-butenyl 4-diphosphate + H2O + Oxidized flavodoxin <=> 2-C-Methyl-D-erythritol 2,4-cyclodiphosphate + Reduced flavodoxin (R10859, EC 1.17.7.3). Catalysed by (E)-4-hydroxy-3-methylbut-2-enyl-diphosphate synthase: ispG.
7) 1-Hydroxy-2-methyl-2-butenyl 4-diphosphate <=> Isopentenyl diphosphate. 1-Hydroxy-2-methyl-2-butenyl 4-diphosphate + 2 Reduced ferredoxin + 2 H+ <=> Isopentenyl diphosphate + 2 Oxidized ferredoxin + H2O (R05884, EC 1.17.7.4). Catalysed by 4-hydroxy-3-methylbut-2-en-1-yl diphosphate reductase: ispH (CJA_3214).
8) Isopentenyl diphosphate <=> Dimethylallyl diphosphate. Reaction R01123. No gene is listed for this step.

[Pimeloyl-ACP biosynthesis, BioC-BioH pathway, malonyl-ACP => pimeloyl-ACP (module M00572, partly present)]
1) Malonyl-[acyl-carrier protein] <=> Malonyl-[acp] methyl ester. S-Adenosyl-L-methionine + Malonyl-[acyl-carrier protein] <=> S-Adenosyl-L-homocysteine + Malonyl-[acp] methyl ester (R09543, EC 2.1.1.197). Catalysed by malonyl-CoA O-methyltransferase: bioC (CJA_0428).
2) Malonyl-[acp] methyl ester <=> 3-Ketoglutaryl-[acp] methyl ester. Malonyl-[acp] methyl ester + Malonyl-[acyl-carrier protein] <=> 3-Ketoglutaryl-[acp] methyl ester + CO2 + Acyl-carrier protein (R10115, EC 2.3.1.179, 2.3.1.41). Catalysed by 3-oxoacyl-[acyl-carrier-protein] synthase I: CJA_0097, fabB; 3-oxoacyl-[acyl-carrier-protein] synthase II: fabF-2, CJA_1678.
3) 3-Ketoglutaryl-[acp] methyl ester <=> 3-Hydroxyglutaryl-[acp] methyl ester. 3-Ketoglutaryl-[acp] methyl ester + NADPH + H+ <=> 3-Hydroxyglutaryl-[acp] methyl ester + NADP+ (R10116, EC 1.1.1.100). Catalysed by 3-oxoacyl-[acyl-carrier protein] reductase: CJA_0116, fabG, CJA_2303.
4) 3-Hydroxyglutaryl-[acp] methyl ester <=> Enoylglutaryl-[acp] methyl ester. 3-Hydroxyglutaryl-[acp] methyl ester <=> Enoylglutaryl-[acp] methyl ester + H2O (R10117, EC 4.2.1.59). Catalysed by 3-hydroxyacyl-[acyl-carrier-protein] dehydratase: fabZ.
5) Enoylglutaryl-[acp] methyl ester <=> Glutaryl-[acp] methyl ester. Reaction R10118. No gene is listed for this step.
6) Glutaryl-[acp] methyl ester <=> 3-Ketopimeloyl-[acp] methyl ester. Glutaryl-[acp] methyl ester + Malonyl-[acyl-carrier protein] <=> 3-Ketopimeloyl-[acp] methyl ester + CO2 + Acyl-carrier protein (R10119, EC 2.3.1.179, 2.3.1.41). Catalysed by 3-oxoacyl-[acyl-carrier-protein] synthase I: CJA_0097, fabB; 3-oxoacyl-[acyl-carrier-protein] synthase II: fabF-2, CJA_1678.
7) 3-Ketopimeloyl-[acp] methyl ester <=> 3-Hydroxypimeloyl-[acp] methyl ester. 3-Ketopimeloyl-[acp] methyl ester + NADPH + H+ <=> 3-Hydroxypimeloyl-[acp] methyl ester + NADP+ (R10120, EC 1.1.1.100). Catalysed by 3-oxoacyl-[acyl-carrier protein] reductase: CJA_0116, fabG, CJA_2303.
8) 3-Hydroxypimeloyl-[acp] methyl ester <=> Enoylpimeloyl-[acp] methyl ester. 3-Hydroxypimeloyl-[acp] methyl ester <=> Enoylpimeloyl-[acp] methyl ester + H2O (R10121, EC 4.2.1.59). Catalysed by 3-hydroxyacyl-[acyl-carrier-protein] dehydratase: fabZ.
9) Enoylpimeloyl-[acp] methyl ester <=> Pimeloyl-[acyl-carrier protein] methyl ester. Reaction R10122. No gene is listed for this step.
10) Pimeloyl-[acyl-carrier protein] methyl ester <=> Pimeloyl-[acyl-carrier protein]. Reaction R09725. No gene is listed for this step.

[Thiamine biosynthesis, prokaryotes, AIR (+ DXP/glycine) => TMP/TPP (module M00895, partly present)]
1) Sulfur-carrier protein <=> Adenylyl-[sulfur-carrier protein]. Reaction R07459. No gene is listed for this step.
2) Adenylyl-[sulfur-carrier protein] <=> Thiocarboxy-[sulfur-carrier protein]. [Enzyme]-S-sulfanylcysteine + Adenylyl-[sulfur-carrier protein] + Reduced acceptor <=> AMP + Thiocarboxy-[sulfur-carrier protein] + [Enzyme]-cysteine + Acceptor (R07461, EC 2.8.1.4). Catalysed by tRNA uracil 4-sulfurtransferase: thiI (CJA_3531).
3) New starting compound: Glycine <=> Iminoglycine. Glycine + Oxygen <=> Iminoglycine + Hydrogen peroxide (R07463, EC 1.4.3.19). Catalysed by glycine oxidase: thiO (CJA_2106).
4) 1-Deoxy-D-xylulose 5-phosphate + Iminoglycine + Thiocarboxy-[sulfur-carrier protein] <=> 2-[(2R,5Z)-2-Carboxy-4-methylthiazol-5(2H)-ylidene]ethyl phosphate. 1-Deoxy-D-xylulose 5-phosphate + Iminoglycine + Thiocarboxy-[sulfur-carrier protein] <=> 2-[(2R,5Z)-2-Carboxy-4-methylthiazol-5(2H)-ylidene]ethyl phosphate + Sulfur-carrier protein + 2 H2O (R10247, EC 2.8.1.10). Catalysed by thiazole synthase: thiG (CJA_2108).
5) 2-[(2R,5Z)-2-Carboxy-4-methylthiazol-5(2H)-ylidene]ethyl phosphate <=> 2-(2-Carboxy-4-methylthiazol-5-yl)ethyl phosphate. Reaction R09977. No gene is listed for this step.
6) New starting compound: Aminoimidazole ribotide <=> 4-Amino-2-methyl-5-(phosphooxymethyl)pyrimidine. Aminoimidazole ribotide + S-Adenosyl-L-methionine <=> 4-Amino-2-methyl-5-(phosphooxymethyl)pyrimidine + 5'-Deoxyadenosine + L-Methionine + Formate + CO (R03472, EC 4.1.99.17). Catalysed by phosphomethylpyrimidine synthase: thiC (CJA_2909).
7) 4-Amino-2-methyl-5-(phosphooxymethyl)pyrimidine <=> 4-Amino-5-hydroxymethyl-2-methylpyrimidine diphosphate. ATP + 4-Amino-2-methyl-5-(phosphooxymethyl)pyrimidine <=> ADP + 4-Amino-5-hydroxymethyl-2-methylpyrimidine diphosphate (R04509, EC 2.7.4.7). Catalysed by hydroxymethylpyrimidine/phosphomethylpyrimidine kinase: thiD (CJA_2910).
8) 4-Amino-5-hydroxymethyl-2-methylpyrimidine diphosphate + 2-(2-Carboxy-4-methylthiazol-5-yl)ethyl phosphate <=> Thiamin monophosphate. 4-Amino-5-hydroxymethyl-2-methylpyrimidine diphosphate + 2-(2-Carboxy-4-methylthiazol-5-yl)ethyl phosphate <=> Thiamin monophosphate + Diphosphate + CO2 (R10712, EC 2.5.1.3). Catalysed by thiamine-phosphate pyrophosphorylase: thiE (CJA_0881).
9) Thiamin monophosphate <=> Thiamin diphosphate. ATP + Thiamin monophosphate <=> ADP + Thiamin diphosphate (R00617, EC 2.7.4.16). Catalysed by thiamine-monophosphate kinase: thiL (CJA_2692).

[PreQ1 biosynthesis, GTP => 7-Aminomethyl-7-deazaguanine (module M00988, partly present)]
1) GTP <=> Formamidopyrimidine nucleoside triphosphate. Reaction R00428 (folE), as in step 1 of module M00126.
2) Formamidopyrimidine nucleoside triphosphate <=> 2,5-Diaminopyrimidine nucleoside triphosphate. Reaction R05046 (folE), as in step 2 of module M00126.
3) 2,5-Diaminopyrimidine nucleoside triphosphate <=> 2,5-Diamino-6-(5'-triphosphoryl-3',4'-trihydroxy-2'-oxopentyl)-amino-4-oxopyrimidine. Reaction R05048 (folE), as in step 3 of module M00126.
4) 2,5-Diamino-6-(5'-triphosphoryl-3',4'-trihydroxy-2'-oxopentyl)-amino-4-oxopyrimidine <=> 7,8-Dihydroneopterin 3'-triphosphate. Reaction R04639 (folE), as in step 4 of module M00126.
5) 7,8-Dihydroneopterin 3'-triphosphate <=> 6-Carboxy-5,6,7,8-tetrahydropterin. Reaction R09959. No gene is listed for this step.
6) 6-Carboxy-5,6,7,8-tetrahydropterin <=> 7-Carboxy-7-carbaguanine. 6-Carboxy-5,6,7,8-tetrahydropterin <=> 7-Carboxy-7-carbaguanine + Ammonia (R10002, EC 4.3.99.3). Catalysed by 7-carboxy-7-deazaguanine synthase: CJA_2836.
